Lysine degradation in Achromobacter
Subsystem of Bordetella_SEED_model (cristalzucsd/Achromobacter_xylosoxidans), a genome-scale metabolic model of Achromobacter. It holds 10 reactions and 11 genes.
The model file names no subsystems; reactions are grouped by the subsystem or pathway that their identifiers have in BiGG, VMH, KEGG or MetaCyc, so a group may be only a fragment of its pathway.

- L-3-Aminobutyryl-CoA ⇌ H+ + NH3 + Crotonyl-CoA in the cytosol_0. L 3 Aminobutyryl CoA ammonia lyase (EC 4.3.1.14), encoded by fig or 222.273.peg.3688. PROTEIN_ASSOCIATION:fig|222.273.peg.3688
- H+ + NADH + Crotonyl-CoA → NAD + Butyryl-CoA in the cytosol_0. Butanoyl CoA acceptor 2 3 oxidoreductase (EC 1.3.1.44, 1.3.8.1), encoded by fig or 222.273.peg.3316 or fig or 222.273.peg.4660. PROTEIN_ASSOCIATION:(fig|222.273.peg.3316 or fig|222.273.peg.4660)
- 2-Oxo-6-aminocaproate → H+ + H2O + delta1-Piperideine-2-carboxylate in the cytosol_0. R04175, encoded by unknown gene. PROTEIN_ASSOCIATION:Unknown
- S-Adenosyl-L-methionine + Protein lysine ⇌ H+ + S-Adenosyl-homocysteine + Protein N6-methyl-L-lysine in the cytosol_0. R03875 (EC 2.1.1.43, 2.1.1.59, 2.1.1.60), encoded by fig or 222.273.peg.1555. PROTEIN_ASSOCIATION:fig|222.273.peg.1555
- S-Adenosyl-L-methionine + Protein N6,N6-dimethyl-L-lysine ⇌ S-Adenosyl-homocysteine + Protein N6,N6,N6-trimethyl-L-lysine in the cytosol_0. S adenosyl L methionine cytochrome c L lysine N6 methyltransferase (EC 2.1.1.43, 2.1.1.59, 2.1.1.60), encoded by fig or 222.273.peg.1555. PROTEIN_ASSOCIATION:fig|222.273.peg.1555
- S-Adenosyl-L-methionine + Protein N6-methyl-L-lysine ⇌ H+ + S-Adenosyl-homocysteine + Protein N6,N6-dimethyl-L-lysine in the cytosol_0. S adenosyl L methionine cytochrome c L lysine N6 methyltransferase (EC 2.1.1.43, 2.1.1.59, 2.1.1.60), encoded by fig or 222.273.peg.1555. PROTEIN_ASSOCIATION:fig|222.273.peg.1555
- H2O + NADP + Lysopine ⇌ H+ + Pyruvate + NADPH + L-Lysine in the cytosol_0. N2 D 1 carboxylethyl L lysine NADP plus oxidoreductase L lysine forming (EC 1.5.1.16), encoded by fig or 222.273.peg.3153 or fig or 222.273.peg.5550. PROTEIN_ASSOCIATION:(fig|222.273.peg.3153 or fig|222.273.peg.5550)
- H+ + L-Lysine → CO2 + Cadaverine in the cytosol_0. L lysine carboxy lyase cadaverine forming (EC 4.1.1.18), encoded by fig or 222.273.peg.5390. PROTEIN_ASSOCIATION:fig|222.273.peg.5390
- L-Lysine ⇌ D-Lysine in the cytosol_0. lysine racemase (EC 5.1.1.5, 5.1.1.9), encoded by fig or 222.273.peg.4368 or fig or 222.273.peg.3516. PROTEIN_ASSOCIATION:(fig|222.273.peg.4368 or fig|222.273.peg.3516)
- D-Lysine ⇌ 2,5-Diaminohexanoate in the cytosol_0. D 2 6 Diaminohexanoic acid 5 6 aminomutase (EC 5.4.3.4), encoded by fig or 222.273.peg.633. PROTEIN_ASSOCIATION:fig|222.273.peg.633